Cardiolipin Biosynthesis CL(12:0/18:1(11Z)/20:0/22:0) (SMP0007124, PW007982)

Organism: Saccharomyces cerevisiae
Category: Metabolic

Description
The biosynthesis of cardiolipin (CL) begins in the endoplasmic reticulum. Glycerone phosphate interacts with an NADPH resulting in the release of NADP and glycerol 3-phosphate. Glycerol 3-phosphate reacts with glycerol-3-phosphate O-acyltransferase resulting in the release of 1-acyl-sn-glycerol 3-phosphate (lysophosphatidic acid or LysoPA). The resulting compound reacts with an acyl-CoA via lysophosphatidate acyltransferase, resulting in the release of a phosphatidic acid (PA or 1,2-diacyl-sn-glycerol 3-phosphate). Phosphatidic acid is transported to the mitochondrial outer membrane. Once in, it gets transported into the mitochondrial inner membrane. The phosphatidic acid reacts with cytidine triphosphate through a phosphatidate cytidyltransferase resulting in the release of a CDP-diacylglycerol (CDP-DG). The resulting compound reacts with a glycerol 3-phosphate through a CDP-diacylglycerol-glycerol-3-phosphate 3-phosphatidyltransferase resulting in the release of cytidine monophosphate and phosphatidylglycerophosphate (PGP). PGP reacts with phosphatidylglycerophosphatase GEP4 resulting in the release of phosphatidylglycerol (PG). PG reacts with a CDP-DG through a cardiolipin synthase resulting in the release of CL and cytidine monophosphate. Cardiolipin remodelling begins with the removal of an acyl chain to form 1-monolysocardiolipin (1-MLCL) via the lipase Cld1p. This is followed by the enzyme Taz1p transferring an acyl chain from a phospholipid (e.g. phosphatidylcholine) to reform cardiolipin.

Reactions and transport
1. Hydrogen Ion + Glycerone phosphate + NADPH => NADP + Glycerol 3-phosphate
2. (2E)-Hexadecenoyl-CoA + Glycerol 3-phosphate => Coenzyme A + 1-palmitoylglycerol 3-phosphate; catalysed by Glycerol-3-phosphate O-acyltransferase (GPT2, SCT1)
3. Palmityl-CoA + 1-palmitoylglycerol 3-phosphate => Coenzyme A + PA(12:0/18:1(11Z)); catalysed by oleoyl-CoA: lysophosphatidate acyltransferase (LOA1, ALE1, TGL4, SLC1, TGL5)
4. Transport: PA(12:0/18:1(11Z)) [Mitochondrial Outer Membrane] => PA(12:0/18:1(11Z)) [Inner Membrane]; transporter: Ups1/Mdm35p heterodimer (UPS1, MDM35)
5. Transport: PA(12:0/18:1(11Z)) [Endoplasmic Reticulum] => PA(12:0/18:1(11Z)) [Mitochondrial Outer Membrane]; transporter: ERMES COMPLEX (MMM1, MDM12, MDM10, MDM34)
6. PA(12:0/18:1(11Z)) + Cytidine triphosphate + Hydrogen Ion => CDP-DG(12:0/18:1(11Z)) + Pyrophosphate; catalysed by Phosphatidate cytidylyltransferase (CDS1, TAM41); EC 2.7.7.41
7. CDP-DG(12:0/18:1(11Z)) + Glycerol 3-phosphate => Cytidine monophosphate + Hydrogen Ion + PGP(12:0/18:1(11Z)); catalysed by CDP-diacylglycerol--glycerol-3-phosphate 3-phosphatidyltransferase (PGS1); EC 2.7.8.5
8. Water + PGP(12:0/18:1(11Z)) => PG(12:0/18:1(11Z)) + Phosphate; catalysed by Phosphatidylglycerophosphatase GEP4, mitochondrial (GEP4); EC 3.1.3.27
9. CDP-DG(20:0/22:0) + PG(12:0/18:1(11Z)) => Cytidine monophosphate + Hydrogen Ion + CL(12:0/18:1(11Z)/20:0/22:0); catalysed by Cardiolipin synthase (CMP-forming) (CRD1); EC 2.7.8.41
10. CL(12:0/18:1(11Z)/20:0/22:0) => CL(12:0/18:1(11Z)/20:0/22:0) (the change is not specified)
11. CL(12:0/18:1(11Z)/20:0/22:0) => 1-MLCL(0:0/16:0/16:0/16:0); catalysed by lipase Cldp1 (CENPK1137D_3078)
12. 1-MLCL(0:0/16:0/16:0/16:0) => 2-MLCL(16:0/16:0/16:0/0:0)
13. 2-MLCL(16:0/16:0/16:0/0:0) => 2-MLCL(16:0/16:0/16:0/0:0) (the change is not specified)
14. 2-MLCL(16:0/16:0/16:0/0:0) => CL(12:0/18:1(11Z)/20:0/22:0); catalysed by transacylase Taz1p (CENPK1137D_1833)

Proteins
Glycerol-3-phosphate O-acyltransferase 2 (GPT2, P36148); Glycerol-3-phosphate O-acyltransferase 1 (SCT1, P32784); acyl-CoA:lyso-phospholipid acyltransferase (ALE1, Q08548); Probable 1-acyl-sn-glycerol-3-phosphate acyltransferase (SLC1, P33333); Lipase 4 (TGL4, P36165); Lysophosphatidic acid:oleoyl-CoA acyltransferase 1 (LOA1, Q06508); Lipase 5 (TGL5, Q12043); CDP-diacylglycerol--glycerol-3-phosphate 3-phosphatidyltransferase (PGS1, P25578); Phosphatidate cytidylyltransferase, mitochondrial (TAM41, P53230); Phosphatidylglycerophosphatase GEP4, mitochondrial (GEP4, P38812); Protein UPS1, mitochondrial (UPS1, Q05776); Mitochondrial distribution and morphology protein 34 (MDM34, P53083); Phosphatidate cytidylyltransferase (CDS1, P38221); Mitochondrial distribution and morphology protein 35 (MDM35, O60200); Maintenance of mitochondrial morphology protein 1 (MMM1, P41800); Mitochondrial distribution and morphology protein 10 (MDM10, P18409); Mitochondrial distribution and morphology protein 12 (MDM12, Q92328); Cardiolipin synthase (CMP-forming) (CRD1, Q07560); lipase Cldp1 (CENPK1137D_3078, N1P9W4); transacylase Taz1p (CENPK1137D_1833, N1NWI7)

Metabolites
(2E)-Hexadecenoyl-CoA; 1-MLCL(0:0/16:0/16:0/16:0); 1-palmitoylglycerol 3-phosphate; 2-MLCL(16:0/16:0/16:0/0:0); CDP-DG(12:0/18:1(11Z)); CDP-DG(20:0/22:0); CL(12:0/18:1(11Z)/20:0/22:0); Coenzyme A; Cytidine monophosphate; Cytidine triphosphate; Glycerol 3-phosphate; Glycerone phosphate; Hydrogen Ion; NADP; NADPH; PA(12:0/18:1(11Z)); PG(12:0/18:1(11Z)); PGP(12:0/18:1(11Z)); Palmityl-CoA; Phosphate; Pyrophosphate; Water